A KEGG organism pathway
Organism: Pseudoalteromonas arctica (Prokaryotes > Bacteria > other Gammaproteobacteria > Pseudoalteromonas)
Projected from a reference pathway through KEGG orthologs, so not all of it need apply to this organism.

Reaction sequence 1
Step 1: beta-D-Glucose 6-phosphate => D-Glucono-1,5-lactone 6-phosphate. beta-D-Glucose 6-phosphate + NADP+ <=> D-Glucono-1,5-lactone 6-phosphate + NADPH + H+ (R02736, EC 1.1.1.363, 1.1.1.49). Catalysed by glucose-6-phosphate 1-dehydrogenase: zwf (PARC_a1387). Alternatively: beta-D-Glucose 6-phosphate + NAD+ <=> D-Glucono-1,5-lactone 6-phosphate + NADH + H+ (R10907, EC 1.1.1.363). Catalysed by glucose-6-phosphate 1-dehydrogenase: zwf.
Step 2: D-Glucono-1,5-lactone 6-phosphate => 6-Phospho-D-gluconate. D-Glucono-1,5-lactone 6-phosphate + H2O <=> 6-Phospho-D-gluconate (R02035, EC 3.1.1.31). Catalysed by 6-phosphogluconolactonase: devB (PARC_a1388); 6-phosphogluconolactonase: pgl (PARC_a2155).
Step 3: 6-Phospho-D-gluconate => D-Ribulose 5-phosphate. 6-Phospho-D-gluconate + NADP+ <=> D-Ribulose 5-phosphate + CO2 + NADPH + H+ (R01528, EC 1.1.1.44). Catalysed by 6-phosphogluconate dehydrogenase: gnd (PARC_a2223). Alternatively: 6-Phospho-D-gluconate + NAD+ <=> D-Ribulose 5-phosphate + CO2 + NADH + H+ (R10221, EC 1.1.1.343). Catalysed by 6-phosphogluconate dehydrogenase: gnd.
Step 4: D-Ribulose 5-phosphate <=> D-Xylulose 5-phosphate (R01529, EC 5.1.3.1). Catalysed by ribulose-phosphate 3-epimerase: rpe (PARC_a0431).
Step 5: From the product of step 3: D-Ribulose 5-phosphate <=> D-Ribose 5-phosphate. D-Ribose 5-phosphate <=> D-Ribulose 5-phosphate (R01056, EC 5.3.1.6). Catalysed by ribose 5-phosphate isomerase A: rpiA (PARC_a3084).
Step 6: D-Ribose 5-phosphate + D-Xylulose 5-phosphate <=> Sedoheptulose 7-phosphate + D-Glyceraldehyde 3-phosphate. Sedoheptulose 7-phosphate + D-Glyceraldehyde 3-phosphate <=> D-Ribose 5-phosphate + D-Xylulose 5-phosphate (R01641, EC 2.2.1.1). Catalysed by transketolase: tktA (PARC_a3079).
Step 7: Sedoheptulose 7-phosphate + D-Glyceraldehyde 3-phosphate <=> D-Erythrose 4-phosphate + D-Fructose 6-phosphate (R08575, EC 2.2.1.2). Catalysed by transaldolase: talA (PARC_a3356).
Step 8: D-Erythrose 4-phosphate + D-Xylulose 5-phosphate <=> D-Fructose 6-phosphate + D-Glyceraldehyde 3-phosphate. D-Fructose 6-phosphate + D-Glyceraldehyde 3-phosphate <=> D-Erythrose 4-phosphate + D-Xylulose 5-phosphate (R01067, EC 2.2.1.1). Catalysed by transketolase: tktA.
Step 9: D-Fructose 6-phosphate <=> alpha-D-Glucose 6-phosphate. alpha-D-Glucose 6-phosphate <=> D-Fructose 6-phosphate (R13199, EC 5.3.1.9). Catalysed by glucose-6-phosphate isomerase: pgi (PARC_a1386).
Step 10: alpha-D-Glucose 6-phosphate <=> beta-D-Glucose 6-phosphate (R02739, EC 5.3.1.9). Catalysed by glucose-6-phosphate isomerase: pgi.

Reaction sequence 2
Step 1: Acetyl-CoA + Oxaloacetate <=> Citrate. Citrate + CoA <=> Acetyl-CoA + H2O + Oxaloacetate (R00351, EC 2.3.3.1, 2.3.3.5). Catalysed by citrate synthase: gltA (PARC_a1864); 2-methylcitrate synthase: prpC (PARC_a2382).
Step 2: Citrate => Isocitrate. Citrate <=> cis-Aconitate + H2O (R01325, EC 4.2.1.3). Catalysed by aconitate hydratase: acnA (PARC_a0168); aconitate hydratase 2 / 2-methylisocitrate dehydratase: acnB (PARC_a0200). Then: Isocitrate <=> cis-Aconitate + H2O (R01900, EC 4.2.1.3). Catalysed by aconitate hydratase: acnA; aconitate hydratase 2 / 2-methylisocitrate dehydratase: acnB. Alternatively: Citrate <=> Isocitrate (R01324, EC 4.2.1.3). Catalysed by aconitate hydratase: acnA; aconitate hydratase 2 / 2-methylisocitrate dehydratase: acnB.
Step 3: Isocitrate => 2-Oxoglutarate. Isocitrate + NADP+ <=> Oxalosuccinate + NADPH + H+ (R01899, EC 1.1.1.42). Catalysed by isocitrate dehydrogenase: icd (PARC_a1766), icd (PARC_a2358). Then: Oxalosuccinate <=> 2-Oxoglutarate + CO2 (R00268, EC 1.1.1.42). Catalysed by isocitrate dehydrogenase: icd. Alternatively: Isocitrate + NADP+ <=> 2-Oxoglutarate + CO2 + NADPH + H+ (R00267, EC 1.1.1.42). Catalysed by isocitrate dehydrogenase: icd. Alternatively: Isocitrate + NAD+ <=> 2-Oxoglutarate + CO2 + NADH + H+ (R00709, EC 1.1.1.41). Catalysed by isocitrate dehydrogenase (NAD+): PARC_b0717.
Step 4: 2-Oxoglutarate + Enzyme N6-(lipoyl)lysine => [Dihydrolipoyllysine-residue succinyltransferase] S-succinyldihydrolipoyllysine. 2-Oxoglutarate + Thiamin diphosphate <=> 3-Carboxy-1-hydroxypropyl-ThPP + CO2 (R00621, EC 1.2.4.2). Catalysed by 2-oxoglutarate dehydrogenase E1 component: sucA (PARC_a1871). Then: 3-Carboxy-1-hydroxypropyl-ThPP + Enzyme N6-(lipoyl)lysine <=> [Dihydrolipoyllysine-residue succinyltransferase] S-succinyldihydrolipoyllysine + Thiamin diphosphate (R03316, EC 1.2.4.2). Catalysed by 2-oxoglutarate dehydrogenase E1 component: sucA. Alternatively: 2-Oxoglutarate + Enzyme N6-(lipoyl)lysine <=> [Dihydrolipoyllysine-residue succinyltransferase] S-succinyldihydrolipoyllysine + CO2 (R01700, EC 1.2.4.2). Catalysed by 2-oxoglutarate dehydrogenase E1 component: sucA.
Step 5: [Dihydrolipoyllysine-residue succinyltransferase] S-succinyldihydrolipoyllysine => Succinyl-CoA + Enzyme N6-(dihydrolipoyl)lysine. Succinyl-CoA + Enzyme N6-(dihydrolipoyl)lysine <=> CoA + [Dihydrolipoyllysine-residue succinyltransferase] S-succinyldihydrolipoyllysine (R02570, EC 2.3.1.61). Catalysed by 2-oxoglutarate dehydrogenase E2 component (dihydrolipoamide succinyltransferase): sucB (PARC_a1873).
Step 6: Enzyme N6-(dihydrolipoyl)lysine => Enzyme N6-(lipoyl)lysine. Enzyme N6-(dihydrolipoyl)lysine + NAD+ <=> Enzyme N6-(lipoyl)lysine + NADH + H+ (R07618, EC 1.8.1.4). Catalysed by dihydrolipoyl dehydrogenase: pdhD (PARC_a1028), pdhD (PARC_a3502).
Step 7: Succinyl-CoA <=> Succinate. ATP + Succinate + CoA <=> ADP + Orthophosphate + Succinyl-CoA (R00405, EC 6.2.1.5). Catalysed by succinyl-CoA synthetase alpha subunit: sucD (PARC_a1875); succinyl-CoA synthetase beta subunit: sucC (PARC_a1874). Alternatively: Succinyl-CoA + Acetate <=> Acetyl-CoA + Succinate (R10343, EC 2.8.3.18). Catalysed by succinyl-CoA:acetate CoA-transferase: aarC (PARC_a1272).
Step 8: Succinate <=> Fumarate. Quinone + Succinate <=> Hydroquinone + Fumarate (R02164, EC 1.3.5.1). Catalysed by succinate dehydrogenase flavoprotein subunit: sdhA (PARC_a1868); succinate dehydrogenase iron-sulfur subunit: sdhB (PARC_a1869); succinate dehydrogenase cytochrome b subunit: sdhC (PARC_a1866); succinate dehydrogenase membrane anchor subunit: sdhD (PARC_a1867).
Step 9: Fumarate <=> (S)-Malate. (S)-Malate <=> Fumarate + H2O (R01082, EC 4.2.1.2). Catalysed by fumarate hydratase, class I: fumA (PARC_a1416); fumarate hydratase, class II: fumC (PARC_a0052).
Step 10: (S)-Malate <=> Oxaloacetate. (S)-Malate + NAD+ <=> Oxaloacetate + NADH + H+ (R00342, EC 1.1.1.37). Catalysed by malate dehydrogenase: mdh (PARC_a3493).

Reaction sequence 3
Step 1: Oxaloacetate + Propanoyl-CoA <=> 2-Methylcitrate. 2-Methylcitrate + CoA <=> Propanoyl-CoA + Oxaloacetate + H2O (R00931, EC 2.3.3.5). Catalysed by 2-methylcitrate synthase: prpC.
Step 2: 2-Methylcitrate => 2-Methyl-trans-aconitate. 2-Methylcitrate <=> 2-Methyl-trans-aconitate + H2O (R11263, EC 4.2.1.117). Catalysed by 2-methylcitrate dehydratase (2-methyl-trans-aconitate forming): acnA (PARC_a2381).
Step 3: 2-Methyl-trans-aconitate <=> (Z)-But-2-ene-1,2,3-tricarboxylate (R11264, EC 5.3.3.-). Catalysed by 2-methylaconitate isomerase: PARC_a2380.
- Alternative to steps 2-3: 2-Methylcitrate => (Z)-But-2-ene-1,2,3-tricarboxylate. 2-Methylcitrate <=> (Z)-But-2-ene-1,2,3-tricarboxylate + H2O (R04424, EC 4.2.1.79). Catalysed by 2-methylcitrate dehydratase: prpD (PARC_a1735).
Step 4: (Z)-But-2-ene-1,2,3-tricarboxylate <=> (2S,3R)-3-Hydroxybutane-1,2,3-tricarboxylate. (2S,3R)-3-Hydroxybutane-1,2,3-tricarboxylate <=> (Z)-But-2-ene-1,2,3-tricarboxylate + H2O (R04425, EC 4.2.1.99). Catalysed by aconitate hydratase 2 / 2-methylisocitrate dehydratase: acnB; aconitate hydratase A / 2-methylisocitrate dehydratase: acnA.
Step 5: (2S,3R)-3-Hydroxybutane-1,2,3-tricarboxylate <=> Succinate. (2S,3R)-3-Hydroxybutane-1,2,3-tricarboxylate <=> Pyruvate + Succinate (R00409, EC 4.1.3.30). Catalysed by isocitrate/methylisocitrate lyase: aceA (PARC_b0038); methylisocitrate lyase: prpB (PARC_a2383).
Step 6: Succinate <=> Fumarate. Reaction R02164 (sdhA, sdhB, sdhC, sdhD), as in step 8 of reaction sequence 2.
Step 7: Fumarate <=> (S)-Malate. Reaction R01082 (fumA, fumC), as in step 9 of reaction sequence 2.
Step 8: (S)-Malate <=> Oxaloacetate. Reaction R00342 (mdh), as in step 10 of reaction sequence 2.

Reaction sequence 4
Step 1: Glycerone phosphate <=> D-Glyceraldehyde 3-phosphate. D-Glyceraldehyde 3-phosphate <=> Glycerone phosphate (R01015, EC 5.3.1.1). Catalysed by triosephosphate isomerase (TIM): tpiA (PARC_a1177).
Step 2: D-Glyceraldehyde 3-phosphate <=> 3-Phospho-D-glyceroyl phosphate. D-Glyceraldehyde 3-phosphate + Orthophosphate + NAD+ <=> 3-Phospho-D-glyceroyl phosphate + NADH + H+ (R01061, EC 1.2.1.12). Catalysed by glyceraldehyde 3-phosphate dehydrogenase (phosphorylating): gapA (PARC_a2285), gapA (PARC_a2535).
Step 3: 3-Phospho-D-glyceroyl phosphate <=> 3-Phospho-D-glycerate. ATP + 3-Phospho-D-glycerate <=> ADP + 3-Phospho-D-glyceroyl phosphate (R01512, EC 2.7.2.3). Catalysed by phosphoglycerate kinase: pgk (PARC_a3182).
Step 4: 3-Phospho-D-glycerate <=> 2-Phospho-D-glycerate. 2-Phospho-D-glycerate <=> 3-Phospho-D-glycerate (R01518, EC 5.4.2.12). Catalysed by 2,3-bisphosphoglycerate-independent phosphoglycerate mutase: gpmI (PARC_a3532).
Step 5: 2-Phospho-D-glycerate <=> Phosphoenolpyruvate. 2-Phospho-D-glycerate <=> Phosphoenolpyruvate + H2O (R00658, EC 4.2.1.11). Catalysed by enolase 1/2/3: eno (PARC_a1010).
Step 6: Phosphoenolpyruvate => Pyruvate. ATP + Pyruvate <=> ADP + Phosphoenolpyruvate (R00200, EC 2.7.1.40). Catalysed by pyruvate kinase: pyk (PARC_a2224).

Reaction sequence 5
Step 1: Acetyl-CoA + Oxaloacetate <=> Citrate. Reaction R00351 (gltA, prpC), as in step 1 of reaction sequence 2.
Step 2: Citrate => cis-Aconitate. Reaction R01325 (acnA, acnB), as in step 2 of reaction sequence 2.
Step 3: cis-Aconitate => Isocitrate. Reaction R01900 (acnA, acnB), as in step 2 of reaction sequence 2.
Step 4: Isocitrate => Glyoxylate. Isocitrate <=> Succinate + Glyoxylate (R00479, EC 4.1.3.1). Catalysed by isocitrate/methylisocitrate lyase: aceA.
Step 5: Acetyl-CoA + Glyoxylate <=> (S)-Malate. (S)-Malate + CoA <=> Acetyl-CoA + H2O + Glyoxylate (R00472, EC 2.3.3.9). Catalysed by malate synthase: aceB (PARC_b0040).
Step 6: (S)-Malate <=> Oxaloacetate. Reaction R00342 (mdh), as in step 10 of reaction sequence 2.

Reaction sequence 6
Step 1: beta-D-Glucose 6-phosphate => D-Glucono-1,5-lactone 6-phosphate. Reaction R02736 (zwf), as in step 1 of reaction sequence 1.
Step 2: D-Glucono-1,5-lactone 6-phosphate => 6-Phospho-D-gluconate. Reaction R02035 (devB, pgl), as in step 2 of reaction sequence 1.
Step 3: 6-Phospho-D-gluconate => 2-Dehydro-3-deoxy-6-phospho-D-gluconate. 6-Phospho-D-gluconate <=> 2-Dehydro-3-deoxy-6-phospho-D-gluconate + H2O (R02036, EC 4.2.1.12). Catalysed by phosphogluconate dehydratase: edd (PARC_a2288).
Step 4: 2-Dehydro-3-deoxy-6-phospho-D-gluconate <=> D-Glyceraldehyde 3-phosphate + Pyruvate (R05605, EC 4.1.2.14). Catalysed by 2-dehydro-3-deoxyphosphogluconate aldolase / (4S)-4-hydroxy-2-oxoglutarate aldolase: eda (PARC_a2286), eda (PARC_a2344), eda (PARC_a2605).

Reaction sequence 7
Step 1: Glycine + Lipoylprotein <=> [Protein]-S8-aminomethyldihydrolipoyllysine + CO2 (R03425, EC 1.4.4.2). Catalysed by glycine cleavage system P protein (glycine dehydrogenase): gcvP (PARC_a0776).
Step 2: [Protein]-S8-aminomethyldihydrolipoyllysine + Tetrahydrofolate <=> Dihydrolipoylprotein + 5,10-Methylenetetrahydrofolate + Ammonia (R04125, EC 2.1.2.10). Catalysed by glycine cleavage system T protein (aminomethyltransferase): gcvT (PARC_a0774).
Step 3: Dihydrolipoylprotein => Lipoylprotein. Dihydrolipoylprotein + NAD+ <=> Lipoylprotein + NADH + H+ (R03815, EC 1.8.1.4). Catalysed by dihydrolipoyl dehydrogenase: pdhD.
Step 4: From the substrate of step 2: Glycine + Tetrahydrofolate => Ammonia + 5,10-Methylenetetrahydrofolate. Glycine + Tetrahydrofolate + NAD+ <=> 5,10-Methylenetetrahydrofolate + Ammonia + CO2 + NADH + H+ (R01221, EC 1.4.1.27). Catalysed by glycine cleavage system P protein (glycine dehydrogenase): gcvP; dihydrolipoyl dehydrogenase: pdhD; glycine cleavage system T protein (aminomethyltransferase): gcvT; glycine cleavage system H protein: gcvH (PARC_a0775).

Reaction sequence 8
Step 1: 3-Phospho-D-glycerate => 3-Phosphonooxypyruvate. 3-Phospho-D-glycerate + NAD+ <=> 3-Phosphonooxypyruvate + NADH + H+ (R01513, EC 1.1.1.95). Catalysed by D-3-phosphoglycerate dehydrogenase / 2-oxoglutarate reductase: serA (PARC_a3085).
Step 2: 3-Phosphonooxypyruvate => O-Phospho-L-serine. O-Phospho-L-serine + 2-Oxoglutarate <=> 3-Phosphonooxypyruvate + L-Glutamate (R04173, EC 2.6.1.52). Catalysed by phosphoserine aminotransferase: serC (PARC_a2137).
Step 3: O-Phospho-L-serine => L-Serine. O-Phospho-L-serine + H2O <=> L-Serine + Orthophosphate (R00582, EC 3.1.3.3). Catalysed by phosphoserine phosphatase: serB (PARC_a0930).

Reaction sequence 9
Step 1: L-Serine => O-Acetyl-L-serine. L-Serine + Acetyl-CoA <=> O-Acetyl-L-serine + CoA (R00586, EC 2.3.1.30). Catalysed by serine O-acetyltransferase: cysE (PARC_a0916), cysE (PARC_a2402).
Step 2: O-Acetyl-L-serine + Hydrogen sulfide => L-Cysteine. O-Acetyl-L-serine + Hydrogen sulfide <=> L-Cysteine + Acetate (R00897, EC 2.5.1.47). Catalysed by cysteine synthase: cysK (PARC_a2550).

Reaction sequence 10
Step 1: Acetyl-CoA <=> Acetyl phosphate. Acetyl-CoA + Orthophosphate <=> CoA + Acetyl phosphate (R00230, EC 2.3.1.8). Catalysed by phosphate acetyltransferase: pta (PARC_a2323).
Step 2: Acetyl phosphate <=> Acetate. ATP + Acetate <=> ADP + Acetyl phosphate (R00315, EC 2.7.2.1). Catalysed by acetate kinase: ackA (PARC_a2322).

Reaction sequence 11 (genes listed for only part of it)
Step 1: CO2 + D-Ribulose 1,5-bisphosphate => 3-Phospho-D-glycerate. Reaction R00024. No gene is listed for this step.
Step 2: 3-Phospho-D-glycerate <=> 3-Phospho-D-glyceroyl phosphate. Reaction R01512 (pgk), as in step 3 of reaction sequence 4.
Step 3: 3-Phospho-D-glyceroyl phosphate <=> D-Glyceraldehyde 3-phosphate. Reaction R01061 (gapA), as in step 2 of reaction sequence 4.
Step 4: D-Glyceraldehyde 3-phosphate <=> Glycerone phosphate. Reaction R01015 (tpiA), as in step 1 of reaction sequence 4.
Step 5: D-Glyceraldehyde 3-phosphate + Glycerone phosphate <=> D-Fructose 1,6-bisphosphate. D-Fructose 1,6-bisphosphate <=> Glycerone phosphate + D-Glyceraldehyde 3-phosphate (R01068, EC 4.1.2.13). Catalysed by fructose-bisphosphate aldolase, class II: fbaA (PARC_a2604), fbaA (PARC_a3181).
Step 6: D-Fructose 1,6-bisphosphate => D-Fructose 6-phosphate. D-Fructose 1,6-bisphosphate + H2O <=> D-Fructose 6-phosphate + Orthophosphate (R00762, EC 3.1.3.11). Catalysed by fructose-1,6-bisphosphatase I: fbp (PARC_a2603), fbp (PARC_a3440).
Step 7: D-Fructose 6-phosphate + D-Glyceraldehyde 3-phosphate <=> D-Erythrose 4-phosphate + D-Xylulose 5-phosphate. Reaction R01067 (tktA), as in step 8 of reaction sequence 1.
Step 8: D-Erythrose 4-phosphate + Glycerone phosphate => Sedoheptulose 1,7-bisphosphate. Sedoheptulose 1,7-bisphosphate <=> Glycerone phosphate + D-Erythrose 4-phosphate (R01829, EC 4.1.2.13). Catalysed by fructose-bisphosphate aldolase, class II: fbaA.
Step 9: From the product of step 7: D-Erythrose 4-phosphate + D-Fructose 6-phosphate <=> Sedoheptulose 7-phosphate + D-Glyceraldehyde 3-phosphate. Reaction R08575 (talA), as in step 7 of reaction sequence 1.
Step 10: From the product of step 8: Sedoheptulose 1,7-bisphosphate => Sedoheptulose 7-phosphate. Reaction R01845. No gene is listed for this step.
Step 11: Sedoheptulose 7-phosphate + D-Glyceraldehyde 3-phosphate <=> D-Ribose 5-phosphate + D-Xylulose 5-phosphate. Reaction R01641 (tktA), as in step 6 of reaction sequence 1.
Step 12: D-Ribose 5-phosphate <=> D-Ribulose 5-phosphate. Reaction R01056 (rpiA), as in step 5 of reaction sequence 1.
Step 13: From the product of step 11: D-Xylulose 5-phosphate <=> D-Ribulose 5-phosphate. Reaction R01529 (rpe), as in step 4 of reaction sequence 1.
Step 14: D-Ribulose 5-phosphate => D-Ribulose 1,5-bisphosphate. ATP + D-Ribulose 5-phosphate <=> ADP + D-Ribulose 1,5-bisphosphate (R01523, EC 2.7.1.19). Catalysed by phosphoribulokinase: prkB (PARC_a0746).

Reaction sequence 12 (genes listed for only part of it)
Step 1: Glycine => L-Serine. 5,10-Methylenetetrahydrofolate + Glycine + H2O <=> Tetrahydrofolate + L-Serine (R00945, EC 2.1.2.1). Catalysed by glycine hydroxymethyltransferase: glyA (PARC_a3156).
Step 2: L-Serine => Hydroxypyruvate. Reaction R00588. No gene is listed for this step.
Step 3: Hydroxypyruvate => D-Glycerate. D-Glycerate + NAD+ <=> Hydroxypyruvate + NADH + H+ (R01388, EC 1.1.1.29). Catalysed by glycerate dehydrogenase: hprA (PARC_a3428).
Step 4: D-Glycerate => 2-Phospho-D-glycerate. D-Glycerate + ATP <=> 2-Phospho-D-glycerate + ADP (R08572, EC 2.7.1.165). Catalysed by glycerate 2-kinase: ttuD (PARC_a3472).
Step 5: 2-Phospho-D-glycerate <=> Phosphoenolpyruvate. Reaction R00658 (eno), as in step 5 of reaction sequence 4.
Step 6: Phosphoenolpyruvate => Oxaloacetate. Orthophosphate + Oxaloacetate <=> H2O + Phosphoenolpyruvate + CO2 (R00345, EC 4.1.1.31). Catalysed by phosphoenolpyruvate carboxylase: ppc (PARC_b0482).
Step 7: Oxaloacetate <=> (S)-Malate. Reaction R00342 (mdh), as in step 10 of reaction sequence 2.
Step 8: (S)-Malate => L-Malyl-CoA. Reaction R01256. No gene is listed for this step.
Step 9: L-Malyl-CoA <=> Glyoxylate. Reaction R00473. No gene is listed for this step.
Step 10: Glyoxylate => Glycine. Reaction R00588. No gene is listed for this step.

Further reactions
- Acetyl-CoA => Malonyl-CoA. ATP + Acetyl-CoA + HCO3- <=> ADP + Orthophosphate + Malonyl-CoA (R00742, EC 6.4.1.2). Catalysed by acetyl-CoA carboxylase, biotin carboxylase subunit: accC (PARC_a0243); acetyl-CoA carboxylase carboxyl transferase subunit alpha: accA (PARC_a1265); acetyl-CoA carboxylase carboxyl transferase subunit beta: accD (PARC_a1198); acetyl-CoA carboxylase biotin carboxyl carrier protein: accB (PARC_a0241).
- 3-Hydroxypropionyl-CoA => Propenoyl-CoA. 3-Hydroxypropionyl-CoA <=> Propenoyl-CoA + H2O (R03045, EC 4.2.1.17). Catalysed by 3-hydroxyacyl-CoA dehydrogenase / enoyl-CoA hydratase / 3-hydroxybutyryl-CoA epimerase: fadJ (PARC_a2786); 3-hydroxyacyl-CoA dehydrogenase / enoyl-CoA hydratase / 3-hydroxybutyryl-CoA epimerase / enoyl-CoA isomerase: fadB (PARC_a0014).
- Crotonoyl-CoA <=> (S)-3-Hydroxybutanoyl-CoA. (S)-3-Hydroxybutanoyl-CoA <=> Crotonoyl-CoA + H2O (R03026, EC 4.2.1.17). Catalysed by 3-hydroxyacyl-CoA dehydrogenase / enoyl-CoA hydratase / 3-hydroxybutyryl-CoA epimerase: fadJ; 3-hydroxyacyl-CoA dehydrogenase / enoyl-CoA hydratase / 3-hydroxybutyryl-CoA epimerase / enoyl-CoA isomerase: fadB.
- (S)-3-Hydroxybutanoyl-CoA <=> Acetoacetyl-CoA. (S)-3-Hydroxybutanoyl-CoA + NAD+ <=> Acetoacetyl-CoA + NADH + H+ (R01975, EC 1.1.1.35). Catalysed by 3-hydroxyacyl-CoA dehydrogenase / enoyl-CoA hydratase / 3-hydroxybutyryl-CoA epimerase: fadJ; 3-hydroxyacyl-CoA dehydrogenase / enoyl-CoA hydratase / 3-hydroxybutyryl-CoA epimerase / enoyl-CoA isomerase: fadB.
- Acetoacetyl-CoA <=> Acetyl-CoA. 2 Acetyl-CoA <=> CoA + Acetoacetyl-CoA (R00238, EC 2.3.1.9). Catalysed by acetyl-CoA C-acetyltransferase: atoB (PARC_a1996), atoB (PARC_a2102).
- Pyruvate => Phosphoenolpyruvate. ATP + Pyruvate + H2O <=> AMP + Phosphoenolpyruvate + Orthophosphate (R00199, EC 2.7.9.2). Catalysed by pyruvate, water dikinase: pps (PARC_b0822).
- alpha-D-Glucose => alpha-D-Glucose 6-phosphate. ATP + alpha-D-Glucose <=> ADP + alpha-D-Glucose 6-phosphate (R01786, EC 2.7.1.2). Catalysed by glucokinase: glk (PARC_a2290).
- Hydrogen peroxide => Oxygen. 2 Hydrogen peroxide <=> Oxygen + 2 H2O (R00009, EC 1.11.1.6). Catalysed by catalase: katE (PARC_a0818), katE (PARC_b0297).
- D-Glycerate => 3-Phospho-D-glycerate. ATP + D-Glycerate <=> ADP + 3-Phospho-D-glycerate (R01514, EC 2.7.1.31). Catalysed by D-glycerate 3-kinase: PARC_b0577.
- (S)-Malate <=> Pyruvate. (S)-Malate + NAD+ <=> Pyruvate + CO2 + NADH + H+ (R00214, EC 1.1.1.38). Catalysed by malate dehydrogenase (oxaloacetate-decarboxylating): maeA (PARC_a2030).
- Acetate => Acetyl-CoA. ATP + Acetate + CoA <=> AMP + Diphosphate + Acetyl-CoA (R00235, EC 6.2.1.1). Catalysed by acetyl-CoA synthetase: acs (PARC_a3042).
- 10-Formyltetrahydrofolate => 5,10-Methenyltetrahydrofolate. 5,10-Methenyltetrahydrofolate + H2O <=> 10-Formyltetrahydrofolate + H+ (R01655, EC 3.5.4.9). Catalysed by methylenetetrahydrofolate dehydrogenase (NADP+) / methenyltetrahydrofolate cyclohydrolase: folD (PARC_a1209).
- 5,10-Methenyltetrahydrofolate => 5,10-Methylenetetrahydrofolate. 5,10-Methylenetetrahydrofolate + NADP+ <=> 5,10-Methenyltetrahydrofolate + NADPH (R01220, EC 1.5.1.5). Catalysed by methylenetetrahydrofolate dehydrogenase (NADP+) / methenyltetrahydrofolate cyclohydrolase: folD.
- 3-Oxopropanoate => Acetyl-CoA. 3-Oxopropanoate + CoA + NAD+ <=> Acetyl-CoA + CO2 + NADH + H+ (R00705, EC 1.2.1.18, 1.2.1.27). Catalysed by malonate-semialdehyde dehydrogenase (acetylating) / methylmalonate-semialdehyde dehydrogenase: mmsA (PARC_a2101).
- 3-Oxopropanoate => Acetyl-CoA. 3-Oxopropanoate + CoA + NADP+ <=> Acetyl-CoA + CO2 + NADPH + H+ (R00706, EC 1.2.1.18). Catalysed by malonate-semialdehyde dehydrogenase (acetylating) / methylmalonate-semialdehyde dehydrogenase: mmsA.
- 2-Dehydro-3-deoxy-D-gluconate => 2-Dehydro-3-deoxy-6-phospho-D-gluconate. ATP + 2-Dehydro-3-deoxy-D-gluconate <=> ADP + 2-Dehydro-3-deoxy-6-phospho-D-gluconate (R01541, EC 2.7.1.45). Catalysed by 2-dehydro-3-deoxygluconokinase: kdgK (PARC_a2174), kdgK (PARC_a2606).
- Oxaloacetate => Phosphoenolpyruvate. ATP + Oxaloacetate <=> ADP + Phosphoenolpyruvate + CO2 (R00341, EC 4.1.1.49). Catalysed by phosphoenolpyruvate carboxykinase (ATP): pckA (PARC_a0321).
- (S)-Malate <=> Pyruvate + CO2. (S)-Malate + NADP+ <=> Pyruvate + CO2 + NADPH + H+ (R00216, EC 1.1.1.40). Catalysed by malate dehydrogenase (oxaloacetate-decarboxylating)(NADP+): maeB (PARC_a0414).
- D-Ribose 5-phosphate <=> 5-Phospho-alpha-D-ribose 1-diphosphate. ATP + D-Ribose 5-phosphate <=> AMP + 5-Phospho-alpha-D-ribose 1-diphosphate (R01049, EC 2.7.6.1). Catalysed by ribose-phosphate pyrophosphokinase: prsA (PARC_a2674).
- Pyruvate => Acetyl-CoA. Pyruvate + CoA + NAD+ <=> Acetyl-CoA + CO2 + NADH + H+ (R00209, EC 1.2.1.104). Catalysed by pyruvate dehydrogenase E1 component: aceE (PARC_a3508); dihydrolipoyl dehydrogenase: pdhD; pyruvate dehydrogenase E2 component (dihydrolipoyllysine-residue acetyltransferase): pdhC (PARC_a3505).
- Crotonoyl-CoA => Butanoyl-CoA. Butanoyl-CoA + NAD+ <=> Crotonoyl-CoA + NADH + H+ (R01171, EC 1.3.1.44). Catalysed by enoyl-[acyl-carrier protein] reductase / trans-2-enoyl-CoA reductase (NAD+): fabV (PARC_a2990).
- 2-Oxoglutarate => Succinyl-CoA. 2-Oxoglutarate + CoA + NAD+ <=> Succinyl-CoA + CO2 + NADH + H+ (R08549, EC 1.2.1.105). Catalysed by 2-oxoglutarate dehydrogenase E1 component: sucA; dihydrolipoyl dehydrogenase: pdhD; 2-oxoglutarate dehydrogenase E2 component (dihydrolipoamide succinyltransferase): sucB.
- alpha-D-Glucose 6-phosphate <=> beta-D-Fructose 6-phosphate (R02740, EC 5.3.1.9). Catalysed by glucose-6-phosphate isomerase: pgi.
- L-Serine => Ammonia + Pyruvate. L-Serine <=> Pyruvate + Ammonia (R00220, EC 4.3.1.17, 4.3.1.19). Catalysed by L-serine dehydratase: sdaA (PARC_a1412); threonine dehydratase: ilvA (PARC_a0366).
- D-Gluconic acid => 6-Phospho-D-gluconate. ATP + D-Gluconic acid <=> ADP + 6-Phospho-D-gluconate (R01737, EC 2.7.1.12). Catalysed by gluconokinase: gntK (PARC_b0739).
- Formaldehyde => Formate. S-Formylglutathione + H2O <=> Formate + Glutathione (R00527, EC 3.1.2.12). Catalysed by S-formylglutathione hydrolase: frmB (PARC_a2245).
- Formaldehyde => Formate. S-(Hydroxymethyl)glutathione + NAD+ <=> S-Formylglutathione + NADH + H+ (R06983, EC 1.1.1.284). Catalysed by S-(hydroxymethyl)glutathione dehydrogenase / alcohol dehydrogenase: frmA (PARC_a2244).
- D-Glucono-1,5-lactone => D-Gluconic acid. D-Glucono-1,5-lactone + H2O <=> D-Gluconic acid (R01519, EC 3.1.1.17). Catalysed by gluconolactonase: gnl (PARC_a2211).

Name of this pathway: Carbon metabolism - Pseudoalteromonas arctica
KEGG pathway part01200
Class: Pathway map

Carbon metabolism is the most basic aspect of life. This map presents an overall view of central carbon metabolism, where the number of carbons is shown for each compound denoted by a circle, excluding a cofactor (CoA, CoM, THF, or THMPT) that is replaced by an asterisk. The map contains carbon utilization pathways of glycolysis (map00010), pentose phosphate pathway (map00030), and citrate cycle (map00020), and six known carbon fixation pathways (map00710 and map00720) as well as some pathways of methane metabolism (map00680). The six carbon fixation pathways are: (1) reductive pentose phosphate cycle (Calvin cycle) in plants and cyanobacteria that perform oxygenic photosynthesis, (2) reductive citrate cycle in photosynthetic green sulfur bacteria and some chemolithoautotrophs, (3) 3-hydroxypropionate bi-cycle in photosynthetic green nonsulfur bacteria, two variants of 4-hydroxybutyrate pathways in Crenarchaeota called (4) hydroxypropionate-hydroxybutyrate cycle and (5) dicarboxylate-hydroxybutyrate cycle, and (6) reductive acetyl-CoA pathway in methanogenic bacteria.

Modules complete in this genome
- Serine biosynthesis, glycerate-3P => serine (M00020)
- Cysteine biosynthesis, serine => cysteine (M00021)
- Citrate cycle, first carbon oxidation, oxaloacetate => 2-oxoglutarate (M00010)
- Citrate cycle, second carbon oxidation, 2-oxoglutarate => oxaloacetate (M00011)
- Glyoxylate cycle (M00012)
- Glycolysis, core module involving three-carbon compounds (M00002)
- Pentose phosphate pathway (Pentose phosphate cycle) (M00004)
- PRPP biosynthesis, ribose-5P => PRPP (M00005)
- Pentose phosphate pathway, oxidative phase, glucose-6P => ribulose-5P (M00006)
- Pentose phosphate pathway, non-oxidative phase, fructose-6P => ribose-5P (M00007)
- Entner-Doudoroff pathway, glucose-6P => glyceraldehyde-3P + pyruvate (M00008)
- Citrate cycle (TCA cycle, Krebs cycle) (M00009)
- Glycine cleavage system (M00621)
- Phosphate acetyltransferase-acetate kinase pathway, acetyl-CoA => acetate (M00579)
- CAM (Crassulacean acid metabolism), dark (M00168)
- Pyruvate oxidation, pyruvate => acetyl-CoA (M00307)
- Methylcitrate cycle (M00982)
